# De Novo Triacylglycerol Biosynthesis TG(22:0/22:0/12:0) (SMP0026572, PW027447)

Organism: Homo sapiens
Category: Metabolic

## Description
A triglyceride (TG, triacylglycerol, TAG, or triacylglyceride) is an ester derived from glycerol and three fatty acids. Triglycerides are the main constituents of body fat in humans and other animals, as well as vegetable fat. They are also present in the blood to enable the bidirectional transference of adipose fat and blood glucose from the liver, and are a major component of human skin oils. (Wikipedia) De novo biosynthesis of triglycerides is also known as the phosphatidic acid pathway, and it is mainly associated with the liver and adipose tissue. All membrane-localized enzymes are coloured dark green in the image. First, dihydroxyacetone phosphate (or glycerone phosphate) from glycolysis is used by the cytosolic enzyme glycerol-3-phosphate dehydrogenase [NAD(+)] to synthesize sn-glycerol 3-phosphate. Second, the mitochondrial outer membrane enzyme glycerol-3-phosphate acyltransferase esterifies an acyl-group to the sn-1 position of sn-glycerol 3-phosphate to form 1-acyl-sn-glycerol 3-phosphate (lysophosphatidic acid or LPA). The next three steps are localized to the endoplasmic reticulum membrane. The enzyme 1-acyl-sn-glycerol-3-phosphate acyltransferase converts LPA into phosphatidic acid (1,2-diacyl-sn-glycerol 3-phosphate) by esterifying an acyl-group to the sn-2 position of the glycerol backbone. Next, magnesium-dependent phosphatidate phosphatase catalyzes the conversion of phosphatidic acid into diacylglycerol. Last, the enzyme diacylglycerol O-acyltransferase synthesizes triacylglycerol from diacylglycerol and a fatty acyl-CoA.

## Reactions and transport
1. NADH + Dihydroxyacetone phosphate + Hydrogen Ion => NAD + Glycerol 3-phosphate; enzyme: Glycerol-3-phosphate dehydrogenase [NAD(+)], cytoplasmic (GPD1)
2. Docosanoyl-CoA + Glycerol 3-phosphate => Coenzyme A + LPA(22:0/0:0); enzyme: Glycerol-3-phosphate acyltransferase 1, mitochondrial (GPAM)
3. Docosanoyl-CoA + LPA(22:0/0:0) => Coenzyme A + PA(22:0/22:0); enzyme: 1-acyl-sn-glycerol-3-phosphate acyltransferase alpha (AGPAT1)
4. PA(22:0/22:0) + Water => DG(22:0/22:0/0:0) + Phosphate; enzyme: Phosphatidate phosphatase LPIN1 (LPIN1)
5. Lauroyl-CoA + DG(22:0/22:0/0:0) => Coenzyme A + TG(22:0/22:0/12:0); enzyme: Diacylglycerol O-acyltransferase 1 (DGAT1)

## Linked pathways
Glycolysis via Dihydroxyacetone phosphate

## Proteins
Glycerol-3-phosphate acyltransferase 1, mitochondrial (GPAM, Q9HCL2); Glycerol-3-phosphate dehydrogenase [NAD(+)], cytoplasmic (GPD1, P21695); 1-acyl-sn-glycerol-3-phosphate acyltransferase alpha (AGPAT1, Q99943); Diacylglycerol O-acyltransferase 1 (DGAT1, O75907); Phosphatidate phosphatase LPIN1 (LPIN1, Q14693)

## Metabolites
Coenzyme A; DG(22:0/22:0/0:0); Dihydroxyacetone phosphate; Docosanoyl-CoA; Glycerol 3-phosphate; Hydrogen Ion; LPA(22:0/0:0); Lauroyl-CoA; NAD; NADH; PA(22:0/22:0); Phosphate; TG(22:0/22:0/12:0); Water

## References
PMID 18238778, PMID 21873652, PMID 16214399, PMID 8944226, PMID 24549054, PMID 7772607, PMID 14702039, PMID 17974005